One subsystem of Path2Models BMID000000140838, a genome-scale metabolic model of Coprothermobacter proteolyticus (strain ATCC 35245 / DSM 5265 / BT): 29 reactions and 48 genes.
The model assigns no subsystems; reactions are grouped by the KEGG pathway of their KEGG reaction, so a group may be only a fragment of its pathway. Arrows are two-way because the pipeline did not curate directions.

reaction | equation | compartment | EC | gene rule | PMID
(S)-malate hydro-lyase (fumarate-forming) | H2O + fumarate(2-) <=> (S)-malate | intracellular | 4.2.1.2 | COPRO5265_0873 or COPRO5265_0874 | -
(S)-malate:NAD+ oxidoreductase (decarboxylating) | NAD(+) + (S)-malate <=> NADH(2-) + CO(2) + pyruvate | intracellular | 1.1.1.38, 1.1.1.39, 1.1.1.40, 4.1.1.3 | COPRO5265_0583 or MetaCyc_GH7M_577_MONOMER | -
pyruvate:thiamin diphosphate acetaldehydetransferase (decarboxylating) | H(+) + H(+) + pyruvate + Thiamine diphosphate <=> CO(2) + 2-Hydroxyethyl-ThPP | intracellular | 1.2.4.1, 2.2.1.6, 4.1.1.1 | COPRO5265_0848 or COPRO5265_0849 or COPRO5265_1368 or COPRO5265_1370 or COPRO5265_1371 or COPRO5265_0853 or COPRO5265_1188 or COPRO5265_1196 or COPRO5265_1197 or COPRO5265_1198 or COPRO5265_1199 | -
R03270 | H(+) + [Dihydrolipoyllysine-residue acetyltransferase] S-acetyldihydrolipoyllysine + Thiamine diphosphate <=> 2-Hydroxyethyl-ThPP + Enzyme N6-(lipoyl)lysine | intracellular | 1.2.4.1 | COPRO5265_0848 or COPRO5265_0849 or COPRO5265_1368 or COPRO5265_1370 or COPRO5265_1371 or COPRO5265_0853 or COPRO5265_1188 or COPRO5265_1196 or COPRO5265_1197 or COPRO5265_1198 or COPRO5265_1199 | -
enzyme N6-(dihydrolipoyl)lysine:NAD+ oxidoreductase | H(+) + NADH(2-) + Enzyme N6-(lipoyl)lysine <=> dihydrolipoylprotein + NAD(+) | intracellular | 1.8.1.4 | COPRO5265_1188 or COPRO5265_0784 or COPRO5265_0785 or COPRO5265_0786 or COPRO5265_0787 or COPRO5265_1077 or COPRO5265_1078 or COPRO5265_1079 or COPRO5265_1080 or COPRO5265_1512 or COPRO5265_1513 or COPRO5265_0848 or COPRO5265_0849 or COPRO5265_0853 or COPRO5265_1368 or COPRO5265_1370 or COPRO5265_1371 or COPRO5265_1196 or COPRO5265_1197 or COPRO5265_1198 or COPRO5265_1199 | -
acetyl-CoA:enzyme N6-(dihydrolipoyl)lysine S-acetyltransferase | dihydrolipoylprotein + acetyl-CoA(4-) <=> CoA + [Dihydrolipoyllysine-residue acetyltransferase] S-acetyldihydrolipoyllysine | intracellular | 2.3.1.12 | COPRO5265_0853 or COPRO5265_0848 or COPRO5265_0849 or COPRO5265_1188 or COPRO5265_1368 or COPRO5265_1370 or COPRO5265_1371 or COPRO5265_1196 or COPRO5265_1197 or COPRO5265_1198 or COPRO5265_1199 | -
(S)-Lactate:NAD+ oxidoreductase | H(+) + NADH(2-) + pyruvate <=> (S)-lactate + NAD(+) | intracellular | 1.1.1.27 | - | -
(S)-malate:NAD+ oxidoreductase | H(+) + NADH(2-) + oxaloacetate <=> NAD(+) + (S)-malate | intracellular | 1.1.1.299, 1.1.1.37, 1.1.1.38 | MetaCyc_GH7M_577_MONOMER | -
(S)-Malate:NADP+ oxidoreductase(oxaloacetate-decarboxylating) | CO(2) + pyruvate + NADPH <=> NADP(+) + (S)-malate | intracellular | 1.1.1.38, 1.1.1.39, 1.1.1.40, 4.1.1.3 | MetaCyc_GH7M_577_MONOMER | -
(R)-Lactate:NAD+ oxidoreductase | H(+) + NADH(2-) + pyruvate <=> (R)-lactate + NAD(+) | intracellular | 1.1.1.28 | MetaCyc_GH7M_956_MONOMER | -
acetaldehyde:NAD+ oxidoreductase (CoA-acetylating) | H(+) + NADH(2-) + acetyl-CoA(4-) <=> CoA + acetaldehyde + NAD(+) | intracellular | 1.2.1.10 | - | -
ATP:oxaloacetate carboxy-lyase (transphosphorylating;phosphoenolpyruvate-forming) | CO(2) + ADP + phosphoenolpyruvate <=> ATP + oxaloacetate | intracellular | 4.1.1.49 | COPRO5265_0282 or MetaCyc_GH7M_278_MONOMER | -
oxaloacetate carboxy-lyase (pyruvate-forming) | H(+) + oxaloacetate <=> CO(2) + pyruvate | intracellular | 1.1.1.38, 1.1.1.40, 4.1.1.-, 4.1.1.3 | COPRO5265_0907 or MetaCyc_GH7M_578_MONOMER or MetaCyc_GH7M_900_MONOMER | -
pyruvate:ferredoxin 2-oxidoreductase (CoA-acetylating) | H(+) + CO(2) + reduced ferredoxin + acetyl-CoA(4-) <=> CoA + oxidized ferredoxin + pyruvate | intracellular | 1.2.7.-, 1.2.7.1 | COPRO5265_1196 or COPRO5265_1197 or COPRO5265_1198 or COPRO5265_1199 or COPRO5265_0848 or COPRO5265_0849 or COPRO5265_0853 or COPRO5265_1188 or COPRO5265_1368 or COPRO5265_1370 or COPRO5265_1371 or COPRO5265_1565 or MetaCyc_GH7M_1186_MONOMER or MetaCyc_GH7M_1187_MONOMER or MetaCyc_GH7M_1188_MONOMER or MetaCyc_GH7M_1189_MONOMER | -
ATP:pyruvate 2-O-phosphotransferase | pyruvate + ATP <=> H(+) + ADP + phosphoenolpyruvate | intracellular | 2.7.1.40 | COPRO5265_0870 or COPRO5265_0436 or MetaCyc_GH7M_863_MONOMER | -
ATP:pyruvate,phosphate phosphotransferase | pyruvate + ATP + phosphate <=> H(+) + diphosphate(3-) + AMP + phosphoenolpyruvate | intracellular | 2.7.9.1 | COPRO5265_0495 or MetaCyc_GH7M_490_MONOMER | -
NTP:pyruvate O2-phosphotransferase | pyruvate + ribonucleoside triphosphate <=> ribonucleoside diphosphate + phosphoenolpyruvate | intracellular | 2.7.1.40 | COPRO5265_0870 | -
phosphate:oxaloacetate carboxy-lyase (adding phosphate;phosphoenolpyruvate-forming) | H(+) + oxaloacetate + phosphate <=> CO(2) + H2O + phosphoenolpyruvate | intracellular | 4.1.1.31 | COPRO5265_0282 | -
GTP:oxaloacetate carboxy-lyase (adding GTP;phosphoenolpyruvate-forming) | H(+) + oxaloacetate + GTP <=> CO(2) + GDP(2-) + phosphoenolpyruvate | intracellular | 4.1.1.32 | COPRO5265_0282 | -
ITP:oxaloacetate carboxy-lyase (adding ITP; phosphoenolpyruvate-forming) | H(+) + CO(2) + phosphoenolpyruvate + IDP <=> ITP(3-) + oxaloacetate | intracellular | 4.1.1.32, 4.1.1.49 | COPRO5265_0282 | -
Pyruvate:carbon-dioxide ligase (ADP-forming) | pyruvate + ATP + bicarbonate <=> H(+) + oxaloacetate + ADP + phosphate | intracellular | 6.4.1.1 | COPRO5265_0907 | -
ATP:pyruvate,water phosphotransferase | H2O + pyruvate + ATP <=> 2 H(+) + AMP + phosphoenolpyruvate + phosphate | intracellular | 2.7.9.2 | COPRO5265_0870 | -
diphosphate:acetate phosphotransferase | acetyl phosphate(2-) + phosphate <=> diphosphate(3-) + acetate | intracellular | 2.7.2.12 | COPRO5265_0498 | -
ATP:acetate phosphotransferase | acetyl phosphate(2-) + ADP <=> acetate + ATP | intracellular | 2.7.2.1, 2.7.2.15 | COPRO5265_0498 or MetaCyc_GH7M_493_MONOMER | -
Acetyl phosphate phosphohydrolase | H2O + acetyl phosphate(2-) <=> H(+) + acetate + phosphate | intracellular | 3.6.1.7 | COPRO5265_1235 | -
Acetate:CoA ligase (ADP-forming) | CoA + acetate + ATP <=> acetyl-CoA(4-) + ADP + phosphate | intracellular | 6.2.1.13 | MetaCyc_GH7M_1481_MONOMER | -
Acetyl-CoA:acetyl-CoA C-acetyltransferase | CoA + acetoacetyl-CoA(4-) <=> 2 acetyl-CoA(4-) | intracellular | 2.3.1.16, 2.3.1.9 | COPRO5265_1386 | -
Acetyl-CoA:formate C-acetyltransferase | CoA + pyruvate <=> acetyl-CoA(4-) + formate | intracellular | 1.97.1.4, 2.3.1.54 | COPRO5265_1565 or COPRO5265_0848 or COPRO5265_0849 or COPRO5265_0853 or COPRO5265_1188 or COPRO5265_1196 or COPRO5265_1197 or COPRO5265_1198 or COPRO5265_1199 or COPRO5265_1368 or COPRO5265_1370 or COPRO5265_1371 or MetaCyc_GH7M_1509_MONOMER | -
acetyl-CoA:phosphate acetyltransferase | CoA + acetyl phosphate(2-) <=> acetyl-CoA(4-) + phosphate | intracellular | 2.3.1.8 | MetaCyc_GH7M_1299_MONOMER | -

Genes: COPRO5265_0848, COPRO5265_0849, COPRO5265_1368, COPRO5265_1370, COPRO5265_1371, COPRO5265_0853, COPRO5265_1188, COPRO5265_1196, COPRO5265_1197, COPRO5265_1198, COPRO5265_1199, COPRO5265_0870, COPRO5265_0436, MetaCyc_GH7M_863_MONOMER, COPRO5265_0784, COPRO5265_0785, COPRO5265_0786, COPRO5265_0787, COPRO5265_1077, COPRO5265_1078, COPRO5265_1079, COPRO5265_1080, COPRO5265_1512, COPRO5265_1513, COPRO5265_0282, MetaCyc_GH7M_278_MONOMER, COPRO5265_1565, MetaCyc_GH7M_1186_MONOMER, MetaCyc_GH7M_1187_MONOMER, MetaCyc_GH7M_1188_MONOMER, MetaCyc_GH7M_1189_MONOMER, COPRO5265_0873, COPRO5265_0874, COPRO5265_1386, COPRO5265_0498, MetaCyc_GH7M_493_MONOMER, COPRO5265_0495, MetaCyc_GH7M_490_MONOMER, COPRO5265_0907, MetaCyc_GH7M_578_MONOMER, MetaCyc_GH7M_900_MONOMER, COPRO5265_0583, MetaCyc_GH7M_577_MONOMER, MetaCyc_GH7M_1509_MONOMER, COPRO5265_1235, MetaCyc_GH7M_1481_MONOMER, MetaCyc_GH7M_956_MONOMER, MetaCyc_GH7M_1299_MONOMER

Subsystem: Pyruvate metabolism